Glutathione metabolism - Plasmodium falciparum Dd2
KEGG pathway pfd00480
Organism: Plasmodium falciparum Dd2 (Eukaryotes > Protists > Alveolates > Apicomplexans)
Genes are placed on KEGG's reference pathway by orthology. The organism may not use every step.
Class: Metabolism > Metabolism of other amino acids

## Glutathione biosynthesis, glutamate => glutathione (module M00118, partly present)
1. L-Glutamate => gamma-L-Glutamyl-L-cysteine. ATP + L-Glutamate + L-Cysteine <=> ADP + Orthophosphate + gamma-L-Glutamyl-L-cysteine (R00894, EC 6.3.2.2). Catalysed by glutamate---cysteine ligase catalytic subunit: PFDG_00741.
2. gamma-L-Glutamyl-L-cysteine => Glutathione. ATP + gamma-L-Glutamyl-L-cysteine + Glycine <=> ADP + Orthophosphate + Glutathione (R00497, EC 6.3.2.3). Catalysed by glutathione synthase: PFDG_04186.

## Further reactions
- NADPH + Glutathione disulfide => NADP+ + Glutathione. 2 Glutathione + NADP+ <=> Glutathione disulfide + NADPH + H+ (R00115, EC 1.8.1.7). Catalysed by glutathione reductase (NADPH): PFDG_01694.
- Cys-Gly => Glycine + L-Cysteine. Cys-Gly + H2O <=> L-Cysteine + Glycine (R00899, EC 3.4.11.1). Catalysed by leucyl aminopeptidase: PFDG_02221.
- RX + Glutathione => R-S-Glutathione. RX + Glutathione <=> Halide + R-S-Glutathione (R03522, EC 2.5.1.18). Catalysed by glutathione S-transferase: PFDG_03520.
- R-S-Cysteinylglycine => S-Substituted L-cysteine + Glycine. R-S-Cysteinylglycine + H2O <=> S-Substituted L-cysteine + Glycine (R04951, EC 3.4.11.1). Catalysed by leucyl aminopeptidase: PFDG_02221.
- Glutathione => Glutathione disulfide. 2 Glutathione + ROOH <=> Glutathione disulfide + H2O + ROH (R12578, EC 1.11.1.27). Catalysed by peroxiredoxin 6: PFDG_00119.
- NADP+ => NADPH. Isocitrate + NADP+ <=> 2-Oxoglutarate + CO2 + NADPH + H+ (R00267, EC 1.1.1.42). Catalysed by isocitrate dehydrogenase: PFDG_02772.
- NADP+ => NADPH. 6-Phospho-D-gluconate + NADP+ <=> D-Ribulose 5-phosphate + CO2 + NADPH + H+ (R01528, EC 1.1.1.44). Catalysed by 6-phosphogluconate dehydrogenase: PFDG_04224, PFDG_04146.
- NADP+ => NADPH. beta-D-Glucose 6-phosphate + NADP+ <=> D-Glucono-1,5-lactone 6-phosphate + NADPH + H+ (R02736, EC 1.1.1.363, 1.1.1.49). Catalysed by glucose-6-phosphate 1-dehydrogenase: PFDG_02252.
